AGORA2 Staphylococcus hominis subsp hominis C80: Reactions with no subsystem
Organism: Staphylococcus hominis subsp hominis C80
16 reactions and 30 genes.

- ADP [cytosol] + 4 H+ [extracellular space] + phosphate [cytosol] -> ATP [cytosol] + H2O [cytosol] + 3 H+ [cytosol]. ATP synthase (four protons for one ATP) (EC 3.6.3.14), encoded by 435837.3.peg.828 and 435837.3.peg.829 and 435837.3.peg.830 and 435837.3.peg.831 and 435837.3.peg.832 and 435837.3.peg.833 and 435837.3.peg.834 and 435837.3.peg.835.
- 2 H+ [cytosol] + 0.5 O2 [cytosol] + Ubiquinol-8 [cytosol] -> H2O [cytosol] + 2 H+ [extracellular space] + Ubiquinone-8 [cytosol]. cytochrome oxidase bd (ubiquinol-8: 2 protons) (EC 1.10.3.14), encoded by 435837.3.1784_19.peg or 435837.3.1785_17.peg.
- 4 H+ [cytosol] + Menaquinol 7 [cytosol] + 0.5 O2 [cytosol] -> H2O [cytosol] + 4 H+ [extracellular space] + Menaquinone 7 [cytosol]. menaquinol oxidase (7:2 protons) (EC 1.10.3.12), encoded by g.1455.peg.962 and g.1455.peg.66 and g.1455.peg.195 and g.1455.peg.787.
- 2 Fe2+ + H+ + NAD+ <-> 2 Fe3+ + NADH in the cytosol. Fe2 NAD oxidoreductase, encoded by g.1455.peg.1043.
- 0.0079397 10-Formyltetrahydrofolate + 0.0079397 2-Demethylmenaquinone 8 + 0.0079397 5-Methyltetrahydrofolate + 0.0079397 acyl carrier protein + 0.0018061 Peptidoglycan polymer (n subunits) + 0.0079397 Adenosylcobalamin + 0.0018061 Anteisoheptadecanoyllipoteichoic acid (n=24), linked, unsubstituted + 0.0018061 Anteisoheptadecanoyllipoteichoic acid (n=24), linked, N-acetyl-D-glucosamine + 0.0018061 Anteisoheptadecanoyllipoteichoic acid (n=24), linked, D-alanine substituted + 0.0018061 Anteisoheptadecanoyllipoteichoic acid (n=24), linked, glucose substituted + 0.26756 L-alanine + 0.0079397 S-Adenosyl-L-methionine + 0.1934 L-arginine + 0.14833 L-asparagine + 0.14833 L-aspartate + 41.2914 ATP + 0.0079397 calcium(2+) + 0.0079397 Chloride + 0.0085871 cardiolipin (tetraoctadecanoyl, n-C18:0) + 0.0085871 cardiolipin (14-methyl-hexadecanoyl, anteiso-C17) + 0.0085871 cardiolipin (15-methyl-hexadecanoyl, iso-C17) + 0.0079397 CoA + 0.0079397 Co2+ + 0.026124 CTP + 0.0079397 Cu2+ + 0.056954 L-cysteine + 0.018503 dATP + 0.0083756 dCTP + 0.0083756 dGTP + DNA replication + 0.018503 dTTP + 0.0079397 FAD + 0.0079397 Fe2+ + 0.0079397 Fe3+ + 0.26101 L-glutamine + 0.26101 L-glutamate + 0.40933 Glycine + 0.0018061 glycerol teichoic acid (n=45), linked, unsubstituted + 0.0018061 glycerol teichoic acid (n=45), linked, D-ala substituted + 0.0018061 glycerol teichoic acid (n=45), linked, glucose substituted + 0.0079397 Reduced glutathione + 0.042403 GTP + 41.257 H+ + 0.081948 L-histidine + 0.0018061 Isoheptadecanoyllipoteichoic acid (n=24), linked, unsubstituted + 0.0018061 Isoheptadecanoyllipoteichoic acid (n=24), linked, N-acetyl-D-glucosamine + 0.0018061 Isoheptadecanoyllipoteichoic acid (n=24), linked, D-alanine substituted + 0.0018061 Isoheptadecanoyllipoteichoic acid (n=24), linked, glucose substituted + 0.27043 L-isoleucine + 0.0079397 potassium + 0.34746 L-leucine + 0.3237 L-lysine + 0.1135 L-methionine + 0.0079397 magnesium + 0.0079397 Mn2+ + 0.0079397 Menaquinone 8 + 0.0079397 NAD+ + 0.0079397 NADP+ + 0.0085871 phosphatidylethanolamine (dioctadecanoyl, n-C18:0) + 0.0085871 Phosphatidylethanolamine (14-methyl-hexadecanoyl, anteiso-C17) + 0.0085871 Phosphatidylethanolamine (15-methyl-hexadecanoyl, iso-C17) + 0.0085871 Phosphatidylglycerol (dioctadecanoyl, n-C18:0) + 0.0085871 Phosphatidylglycerol (14-methyl-hexadecanoyl, anteiso-C17) + 0.0085871 Phosphatidylglycerol (15-methyl-hexadecanoyl, iso-C17) + 0.17619 L-phenylalanine + 0.0079397 Protoheme + 0.16103 L-proline + Protein biosynthesis + 0.0079397 Putrescine + 0.0079397 Pyridoxal 5-phosphate + 0.0079397 Ubiquinone-8 + 0.0079397 Riboflavin + RNA transcription + 0.21675 L-serine + 0.0079397 Siroheme + 0.0079397 sulfate + 0.0079397 Spermidine + 0.0018061 Stearoyllipoteichoic acid (n=24), linked, unsubstituted + 0.0018061 Stearoyllipoteichoic acid (n=24), linked, N-acetyl-D-glucosamine + 0.0018061 Stearoyllipoteichoic acid (n=24), linked, D-alanine substituted + 0.0018061 Stearoyllipoteichoic acid (n=24), linked, glucose substituted + 0.0018061 minor teichoic acid (acetylgalactosamine glucose phosphate, n=30) + 0.0079397 5,6,7,8-Tetrahydrofolate + 0.0079397 Thiamine diphosphate + 0.18684 L-threonine + 0.054496 L-tryptophan + 0.11104 L-tyrosine + 0.0018061 Undecaprenyl diphosphate + 0.001806 UDP-D-glucuronate + 0.028225 UTP + 0.30772 L-valine + 0.0079397 Zinc -> 0.0072242 Peptidoglycan polymer (n-1 subunits) + 41.257 ADP + 0.0079397 apoprotein + Produced biomass + 0.0079397 Cobinamide + 0.0079397 5,6-Dimethylbenzimidazole + 45.354 H2O + 41.2491 phosphate + 0.1849 Diphosphate in the cytosol. biomass030, no gene assigned.
- H+ + NADH + Riboflavin -> NAD+ + Reduced riboflavin in the cytosol. flavin reductase (NAD) (EC 1.5.1.36, 1.5.1.41), encoded by g.1455.peg.753.
- Hydrogen [cytosol] + 2 H+ [cytosol] + Ubiquinone-8 [cytosol] -> 2 H+ [extracellular space] + Ubiquinol-8 [cytosol]. hydrogenase (ubiquinone-8: 2 protons) (EC 1.12.99.6), encoded by unknown genes and g.1455.peg.348 and unknown genes.
- H+ + NADH + Ubiquinone-8 -> NAD+ + Ubiquinol-8 in the cytosol. NADH dehydrogenase (ubiquinone-8 ) (EC 1.6.5.3), encoded by (g.1455.peg.1993 or g.1455.peg.1435) or g.1455.peg.1869.
- 2-Demethylmenaquinone 8 + H+ + NADH -> 2-Demethylmenaquinol 8 + NAD+ in the cytosol. NADH dehydrogenase (demethylmenaquinone-8 & 0 protons) (EC 1.6.5.3), encoded by (g.1455.peg.1435 or g.1455.peg.1993) or g.1455.peg.1869.
- 2 H+ [cytosol] + Nitrate [cytosol] + Ubiquinol-8 [cytosol] -> H2O [cytosol] + 2 H+ [extracellular space] + Nitrite [cytosol] + Ubiquinone-8 [cytosol]. Nitrate reductase (Ubiquinol-8) (EC 1.7.99.4), encoded by 435837.3.565_1.peg or 435837.3.566_2.peg or 435837.3.567_4.peg or 435837.3.568_3.peg.
- 5 H+ + 3 NADH + Nitrite -> 2 H2O + 3 NAD+ + Ammonium in the cytosol. nitrite Reductase (NADH) (EC 1.7.1.15), encoded by 435837.3.562_49.peg or 435837.3.563_52.peg.
- 5 H+ + 3 NADPH + Nitrite -> 2 H2O + 3 NADP+ + Ammonium in the cytosol. Nitrite reductase (NADP) (EC 1.7.1.4), encoded by 435837.3.562_49.peg or 435837.3.563_52.peg.
- 4 H+ [cytosol] + Menaquinol 8 [cytosol] + 0.5 O2 [cytosol] -> H2O [cytosol] + 4 H+ [extracellular space] + Menaquinone 8 [cytosol]. Cytochrome oxidase, proton pump (Menaquinol) (EC 1.10.3.12), encoded by 435837.3.1810_12.peg or 435837.3.1811_11.peg or 435837.3.1812_9.peg or 435837.3.1813_10.peg.
- H+ + Menaquinone 8 + NADH -> Menaquinol 8 + NAD+ in the cytosol. NADH dehydrogenase (menaquinone-8 & 0 protons) (EC 1.6.5.3), encoded by (g.1455.peg.1435 or g.1455.peg.1993) or g.1455.peg.1869.
- 2 H+ [cytosol] + Menaquinol 8 [cytosol] + 0.5 O2 [cytosol] -> H2O [cytosol] + 2 H+ [extracellular space] + Menaquinone 8 [cytosol]. cytochrome oxidase bd (menaquinol-8: 2 protons) (EC 1.10.3.12), encoded by 435837.3.1784_19.peg or 435837.3.1785_17.peg.
- 2 H+ [cytosol] + Menaquinol 8 [cytosol] + Nitrate [cytosol] -> H2O [cytosol] + 2 H+ [extracellular space] + Menaquinone 8 [cytosol] + Nitrite [cytosol]. Nitrate reductase (Menaquinol-8) (EC 1.7.99.4), encoded by 435837.3.565_1.peg or 435837.3.566_2.peg or 435837.3.567_4.peg or 435837.3.568_3.peg.

Genes: 435837.3.peg.828, 435837.3.peg.829, 435837.3.peg.830, 435837.3.peg.831, 435837.3.peg.832, 435837.3.peg.833, 435837.3.peg.834, 435837.3.peg.835, 435837.3.1810_12.peg, 435837.3.1811_11.peg, 435837.3.1812_9.peg, 435837.3.1813_10.peg, 435837.3.1784_19.peg, 435837.3.1785_17.peg, g.1455.peg.962, g.1455.peg.66, g.1455.peg.195, g.1455.peg.787, g.1455.peg.1043, g.1455.peg.753, g.1455.peg.348, g.1455.peg.1435, g.1455.peg.1993, g.1455.peg.1869, 435837.3.565_1.peg, 435837.3.566_2.peg, 435837.3.567_4.peg, 435837.3.568_3.peg, 435837.3.562_49.peg, 435837.3.563_52.peg